One subsystem of Path2Models BMID000000140293, a genome-scale metabolic model of Cellvibrio japonicus (strain Ueda107): 2 reactions and 2 genes.
The model assigns no subsystems; reactions are grouped by the KEGG pathway of their KEGG reaction, so a group may be only a fragment of its pathway. Arrows are two-way because the pipeline did not curate directions.

reaction | equation | compartment | EC | gene rule | PMID
4-keto-anhydrotetracycline:FADH2 oxidoreductase (7-halogenating) | 2 H2O + FAD + 4-Dedimethylamine-4-oxo-anhydro-7-Cl-tetracycline <=> H(+) + FADH2 + dioxygen + Cl(-) + 4-Dedimethylamino-4-oxo-anhydrotetracycline | intracellular | 1.14.14.- | CJA_2999 | -
FMNH2:NAD+ oxidoreductase | 2 H(+) + NADH(2-) + flavin mononucleotide <=> FMNH2 + NAD(+) | intracellular | 1.5.1.-, 1.5.1.29, 1.5.1.39, 1.5.1.41, 1.5.1.42 | CJA_2344 | -

Subsystem: Biosynthesis of type II polyketide products